flavin biosynthesis III (fungi) in an organism or community that the file does not name
Subsystem of azospira_genomic (mishakula-group/community_sampling), a genome-scale metabolic model of an organism or community that the file does not name. It holds 7 reactions and 6 genes.
The model file names no subsystems; reactions are grouped by the subsystem or pathway that their identifiers have in BiGG, VMH, KEGG or MetaCyc, so a group may be only a fragment of its pathway.

- ATP0 [oryzae_c] + Riboflavin0 [oryzae_c] + 0.01 oryzae_RBFK_oryzae_c upper bound [fraction_reaction] => H+0 [oryzae_c] + ADP0 [oryzae_c] + FMN0 [oryzae_c]. ATP:riboflavin 5'-phosphotransferase (EC 2.7.1.26), encoded by oryzae_NC_016616_1_3766012_3765137. KEGG R00549; MetaNetX MNXR103429.
- ATP0 [oryzae_c] + FMN0 [oryzae_c] + 0.01 oryzae_AFAT_oryzae_c upper bound [fraction_reaction] <=> PPi0 [oryzae_c] + FAD0 [oryzae_c] + 0.01 oryzae_AFAT_oryzae_c lower bound [fraction_reaction]. ATP:FMN adenylyltransferase (EC 2.7.7.2), encoded by oryzae_NC_016616_1_3766012_3765137. KEGG R00161; MetaNetX MNXR95501.
- H2O0 [oryzae_c] + H+0 [oryzae_c] + 2,5-Diamino-6-(5'-phosphoribosylamino)-4-pyrimidineone0 [oryzae_c] + 0.01 oryzae_DHPPDA2_oryzae_c upper bound [fraction_reaction] => NH30 [oryzae_c] + 5-Amino-6--5-phosphoribosylaminouracil0 [oryzae_c]. 2,5-Diamino-6-hydroxy-4-(5-phosphoribosylamino)-pyrimidine 2-aminohydrolase (EC 3.5.4.26), encoded by oryzae_NC_016616_1_1330426_1331484. KEGG R03459; MetaNetX MNXR97435.
- 4--1-D-Ribitylamino-5-aminouracil0 [oryzae_c] + 3-4-dihydroxy-2-butanone4-phosphate0 [oryzae_c] + 0.01 oryzae_DLDLBT_oryzae_c upper bound [fraction_reaction] <=> 2 H2O0 [oryzae_c] + Phosphate0 [oryzae_c] + H+0 [oryzae_c] + 6-7-Dimethyl-8--1-D-ribityllumazine0 [oryzae_c] + 0.01 oryzae_DLDLBT_oryzae_c lower bound [fraction_reaction]. 5-amino-6-(D-ribitylamino)uracil butanedionetransferase (EC 2.5.1.78), encoded by oryzae_NC_016616_1_708521_708057. KEGG R04457; MetaNetX MNXR97501.
- 3 H2O0 [oryzae_c] + GTP0 [oryzae_c] + 0.01 oryzae_GTPCII2_oryzae_c upper bound [fraction_reaction] => PPi0 [oryzae_c] + 3 H+0 [oryzae_c] + Formate0 [oryzae_c] + 2,5-Diamino-6-(5'-phosphoribosylamino)-4-pyrimidineone0 [oryzae_c]. GTP 7,8-8,9-dihydrolase (diphosphate-forming) (EC 3.5.4.25), encoded by oryzae_NC_016616_1_709629_708445 or oryzae_NC_016616_1_710972_710394. KEGG R00425; MetaNetX MNXR100455.
- H2O0 [oryzae_c] + H+0 [oryzae_c] + 2,5-diamino-6-ribitylamino-4(3H)-pyrimidinone 5'-phosphate0 [oryzae_c] + 0.01 oryzae_rxn10506_oryzae_c0_oryzae_c upper bound [fraction_reaction] => NH30 [oryzae_c] + 5-Amino-6--5-phosphoribitylaminouracil0 [oryzae_c]. 2,5-diamino-6-ribitylamino-4(3H)-pyrimidinone 5'-phosphate deaminase (EC 3.5.4.26), encoded by oryzae_NC_016616_1_1330426_1331484. KEGG R09377; MetaNetX MNXR112805.
- D-Ribulose5-phosphate0 [oryzae_c] + 0.01 oryzae_DB4PS_oryzae_c upper bound [fraction_reaction] => H+0 [oryzae_c] + Formate0 [oryzae_c] + 3-4-dihydroxy-2-butanone4-phosphate0 [oryzae_c]. D-ribulose 5-phosphate formate-lyase (L-3,4-dihydroxybutan-2-one 4-phosphate-forming) (EC 4.1.99.12), encoded by oryzae_NC_016616_1_709623_708460. KEGG R07281; MetaNetX MNXR97178.

Genes: oryzae_NC_016616_1_3766012_3765137, oryzae_NC_016616_1_709629_708445, oryzae_NC_016616_1_710972_710394, oryzae_NC_016616_1_1330426_1331484, oryzae_NC_016616_1_708521_708057, oryzae_NC_016616_1_709623_708460